One subsystem of AGORA2 Escherichia coli 96 0932, a genome-scale metabolic model of Escherichia coli 96 0932, version 2.01: 14 reactions and 19 genes.

- L-alanine ⇌ D-alanine in the cytosol. Alanine Racemase (EC 5.1.1.1), encoded by 1005413.3.1736.peg or 1005413.3.5031.peg.
- 2 D-alanine + ATP → ADP + D-Alanyl-D-alanine + H+ + phosphate in the cytosol. D-alanine--D-alanine ligase (EC 6.3.2.4), no gene assigned.
- D-alanine + FAD + H2O → FADH2 + Ammonium + Pyruvate in the cytosol. D-Amino acid dehydrogenase (EC 1.4.99.1), encoded by WP_001266908.1 or EC960932_RS16435.
- N-acetyl-L-aspartate(2-) + H2O → Acetate + L-aspartate in the cytosol. N-Acetyl-L-Aspartate Amidohydrolase (EC 3.5.1.15), encoded by EC960932_RS13320.
- L-aspartate + ATP + L-citrulline → AMP + N(omega)-(L-Arginino)succinate + H+ + Diphosphate in the cytosol. Argininosuccinate Synthase (EC 6.3.4.5), encoded by 1005413.3.4039_23.peg.
- N(omega)-(L-Arginino)succinate ⇌ L-arginine + Fumarate in the cytosol. Argininosuccinate Lyase (EC 4.3.2.1), encoded by 1005413.3.1642_25.peg or 1005413.3.4924_26.peg.
- L-aspartate + ATP + L-glutamine + H2O → AMP + L-asparagine + L-glutamate + H+ + Diphosphate in the cytosol. Asparagine Synthase (Glutamine-Hydrolysing) (EC 6.3.5.4), encoded by 1005413.3.999_11.peg.
- L-aspartate + ATP + Ammonium ⇌ ADP + L-asparagine + H+ + phosphate in the cytosol. L Aspartate ammonia ligase ADP forming, encoded by EC960932_RS06600.
- L-asparagine + H+ + Hydroxylamine ⇌ L-Aspartylhydroxamate + Ammonium in the cytosol. L-Asparagine:hydroxylamine gamma-aspartyltransferase, encoded by WP_000785835.1.
- L-asparagine + H2O → L-aspartate + Ammonium in the cytosol. L-Asparagine Amidohydrolase / Cyanoamino Acid Metabolism / Nitrogen Metabolism Ec:3.5.1.1 Ec:3.5.1.38, encoded by 1005413.3.2378_16.peg or 1005413.3.3817_15.peg.
- L-aspartate + ATP + Ammonium → AMP + L-asparagine + H+ + Diphosphate in the cytosol. asparagine synthetase (EC 6.3.1.1), encoded by 1005413.3.4703.peg.
- L-aspartate → Fumarate + Ammonium in the cytosol. L-aspartase (EC 4.3.1.1), encoded by EC960932_RS00700 or WP_000069437.1.
- 2-Oxoglutarate + L-aspartate ⇌ L-glutamate + Oxaloacetate in the cytosol. Aspartate Transaminase (EC 2.6.1.1), encoded by 1005413.3.2909.peg.
- threo-3-Hydroxy-L-aspartate ⇌ Ammonium + Oxaloacetate in the cytosol. threo-3-hydroxy-L-aspartate ammonia-lyase, encoded by EC960932_RS19580 or WP_000695038.1.

Subsystem: Alanine and aspartate metabolism